AGORA2 Escherichia coli MS 116 1: Vitamin B6 metabolism
Organism: Escherichia coli MS 116 1
15 reactions and 19 genes.

1. Erythrose 4-phosphate dehydrogenase (E4PD), EC 1.2.1.72
   D-Erythrose 4-phosphate + H2O + NAD+ ⇌ 4-Phospho-D-erythronate + 2 H+ + NADH  (cytosol)
   Genes: 749538.3.3480.peg

2. Erythronate 4-phosphate (4per) dehydrogenase (PERD), EC 1.1.1.290
   4-Phospho-D-erythronate + NAD+ ⇌ H+ + NADH + 2-Oxo-3-hydroxy-4-phosphobutanoate  (cytosol)
   Genes: 749538.3.1947_3.peg

3. O-Phospho-4-hydroxy-L-threonine:2-oxoglutarate aminotransferase (OHPBAT), EC 2.6.1.52
   L-glutamate + 2-Oxo-3-hydroxy-4-phosphobutanoate ⇌ 2-Oxoglutarate + O-Phospho-4-hydroxy-L-threonine  (cytosol)
   Genes: 749538.3.2871.peg

4. 4-Hydroxy-L-threonine synthase (4HTHRS), EC 4.2.3.1
   H2O + O-Phospho-4-hydroxy-L-threonine → 4-Hydroxy-L-threonine + phosphate  (cytosol)
   Genes: HMPREF9541_RS17725 or WP_000781113.1

5. NAD-dependent threonine 4-phosphate dehydrogenase (PHTHRDH), EC 1.1.1.262
   NAD+ + O-Phospho-4-hydroxy-L-threonine ⇌ 2-Amino-3-oxo-4-phosphonooxybutyrate + H+ + NADH  (cytosol)
   Genes: 749538.3.2060_6.peg

6. 4-hydroxythreonine-4-phosphate dehydrogenase (AMOPBHL), EC 1.1.1.262
   2-Amino-3-oxo-4-phosphonooxybutyrate + H+ → 3-Amino-2-oxopropyl phosphate + CO2  (cytosol)
   Genes: WP_000241277.1 or HMPREF9541_RS13140

7. pyridoxine 5-phosphate synthase (PDX5PSYN), EC 2.6.99.2
   3-Amino-2-oxopropyl phosphate + 1-deoxy-D-xylulose 5-phosphate → 2 H2O + H+ + Pyridoxine 5-phosphate + phosphate  (cytosol)
   Genes: 749538.3.4832.peg

8. Pyridoxine 5-Phosphate Oxidase (PDX5PO), EC 1.4.3.5
   O2 + Pyridoxine 5-phosphate → Hydrogen peroxide + Pyridoxal 5-phosphate  (cytosol)
   Genes: 749538.3.4453.peg

9. Pyridoxal 5-Phosphate Phosphatase (PYDXPP), EC 3.1.3.74
   H2O + Pyridoxal 5-phosphate → phosphate + Pyridoxal  (cytosol)
   Genes: 749538.3.768_16.peg

10. Pyridoxal Kinase (PYDXK), EC 2.7.1.35
   ATP + Pyridoxal → ADP + H+ + Pyridoxal 5-phosphate  (cytosol)
   Genes: 749538.3.4305_11.peg or 749538.3.4807_11.peg

11. pyridoxine 5-phosphate oxidase (anaerboic (PDX5PO2), EC 1.4.3.5
   NAD+ + Pyridoxine 5-phosphate → H+ + NADH + Pyridoxal 5-phosphate  (cytosol)

12. 4-(phosphonooxy)threonine:NAD oxidoreductase (POTOR)
   NAD+ + O-Phospho-4-hydroxy-L-threonine ⇌ 3-Amino-2-oxopropyl phosphate + CO2 + NADH  (cytosol)
   Genes: HMPREF9541_RS13140 or WP_000241277.1

13. Pyridoxamine Kinase (PYDAMK), EC 2.7.1.35
   ATP + Pyridoxamine → ADP + H+ + Pyridoxamine 5-phosphate  (cytosol)
   Genes: (HMPREF9541_RS03125 or HMPREF9541_RS00410 or WP_000789751.1) or (WP_000241660.1 or HMPREF9541_RS17720)

14. Pyridoxamine 5-Phosphate Oxidase (PYAM5POr), EC 1.4.3.5
   H2O + O2 + Pyridoxamine 5-phosphate → Hydrogen peroxide + Ammonium + Pyridoxal 5-phosphate  (cytosol)
   Genes: HMPREF9541_RS03115

15. Pyridoxine Kinase (PYDXNK), EC 2.7.1.35
   ATP + Pyridoxine → ADP + H+ + Pyridoxine 5-phosphate  (cytosol)
   Genes: (WP_000789751.1 or HMPREF9541_RS00410 or HMPREF9541_RS03125) or (HMPREF9541_RS17720 or WP_000241660.1)

Genes: HMPREF9541_RS17725, WP_000781113.1, WP_000241277.1, HMPREF9541_RS13140, 749538.3.3480.peg, 749538.3.2871.peg, 749538.3.4453.peg, 749538.3.4832.peg, 749538.3.1947_3.peg, 749538.3.2060_6.peg, HMPREF9541_RS03115, HMPREF9541_RS03125, HMPREF9541_RS00410, WP_000789751.1, WP_000241660.1, HMPREF9541_RS17720, 749538.3.4305_11.peg, 749538.3.4807_11.peg, 749538.3.768_16.peg